One subsystem of Mergem of model_cgriseus translated to metanetx (mergem v1.1.0) (natJimenez/eukaryo_methods), a genome-scale metabolic model of an organism or community that the file does not name: 8 reactions and 5 genes.
The model file names no subsystems; reactions are grouped by the subsystem or pathway that their identifiers have in BiGG, VMH, KEGG or MetaCyc, so a group may be only a fragment of its pathway.

1. (5Z)-11alpha-Hydroxy-9,15-dioxoprostanoate + NADP+ <=> (5Z,13E)-11alpha-Hydroxy-9,15-dioxoprost-5,13-dienoate + NADPH + H+, EC 1.3.1.48
   (5Z)-11alpha-Hydroxy-9,15-dioxoprostanoate + NADP+ <=> H+ + (5Z,13E)-11alpha-Hydroxy-9,15-dioxoprost-5,13-dienoate + NADPH  (nuclear)
   Genes: EGW01642_1 or EGW15272_1 or EGW11190_1

2. (5Z)-11alpha-Hydroxy-9,15-dioxoprostanoate + NAD+ <=> (5Z,13E)-11alpha-Hydroxy-9,15-dioxoprost-5,13-dienoate + NADH + H+, EC 1.3.1.48
   (5Z)-11alpha-Hydroxy-9,15-dioxoprostanoate + NAD+ <=> H+ + (5Z,13E)-11alpha-Hydroxy-9,15-dioxoprost-5,13-dienoate + NADH  (nuclear)
   Genes: EGW15272_1 or EGW01642_1 or EGW11190_1

3. (5Z)-11alpha-Hydroxy-9,15-dioxoprostanoate + NADP+ <=> (5Z,13E)-11alpha-Hydroxy-9,15-dioxoprost-5,13-dienoate + NADPH + H+, EC 1.3.1.48
   NADP+ + (5Z)-11alpha-Hydroxy-9,15-dioxoprostanoate <=> NADPH + (5Z,13E)-11alpha-Hydroxy-9,15-dioxoprost-5,13-dienoate + H+  (cytoplasmic)
   Genes: EGW11190_1 or EGW15272_1 or EGW01642_1

4. Prostaglandin E2 + NAD+ <=> (5Z,13E)-11alpha-Hydroxy-9,15-dioxoprost-5,13-dienoate + NADH + H+, EC 1.1.1.141
   Prostaglandin E2 + NAD+ <=> (5Z,13E)-11alpha-Hydroxy-9,15-dioxoprost-5,13-dienoate + NADH + H+  (cytoplasmic)
   Genes: EGW10429_1

5. (5Z)-11alpha-Hydroxy-9,15-dioxoprostanoate + NAD+ <=> (5Z,13E)-11alpha-Hydroxy-9,15-dioxoprost-5,13-dienoate + NADH + H+, EC 1.3.1.48
   (5Z)-11alpha-Hydroxy-9,15-dioxoprostanoate + NAD+ <=> (5Z,13E)-11alpha-Hydroxy-9,15-dioxoprost-5,13-dienoate + NADH + H+  (cytoplasmic)
   Genes: EGW15272_1 or EGW01642_1 or EGW11190_1

6. (5Z)-11alpha-Hydroxy-9,15-dioxoprostanoate + NADP+ <=> (5Z,13E)-11alpha-Hydroxy-9,15-dioxoprost-5,13-dienoate + NADPH + H+, EC 1.3.1.48
   (5Z)-11alpha-Hydroxy-9,15-dioxoprostanoate + NADP+ <=> (5Z,13E)-11alpha-Hydroxy-9,15-dioxoprost-5,13-dienoate + NADPH + H+  (peroxisome)
   Genes: EGW11190_1 or EGW01642_1 or EGW15272_1

7. (5Z)-11alpha-Hydroxy-9,15-dioxoprostanoate + NAD+ <=> (5Z,13E)-11alpha-Hydroxy-9,15-dioxoprost-5,13-dienoate + NADH + H+, EC 1.3.1.48
   (5Z)-11alpha-Hydroxy-9,15-dioxoprostanoate + NAD+ <=> NADH + (5Z,13E)-11alpha-Hydroxy-9,15-dioxoprost-5,13-dienoate + H+  (peroxisome)
   Genes: EGW11190_1 or EGW01642_1 or EGW15272_1

8. Leukotriene C4 + H2O <=> Leukotriene D4 + L-Glutamate, EC 3.4.19.14
   Leukotriene C4 + H2O <=> Leukotriene D4 + L-Glutamate  (cytoplasmic)
   Genes: EGW12149_1

Genes: EGW01642_1, EGW15272_1, EGW11190_1, EGW12149_1, EGW10429_1

Subsystem: arachidonate metabolites biosynthesis